Recon3D (esig626/Metabolic_Networks): Purine synthesis
Organism: Homo sapiens
15 reactions and 9 genes.

reaction | equation | compartment | EC | gene rule | PMID
ADNK3: Adenosine Kinase | Adenosine + GTP → H+ + AMP + GDP | cytosol | - | - | 16816105, 17403938
ADNK4: Adenosine Kinase | Adenosine + Deoxyguanosine-5'-Triphosphate → H+ + AMP + Deoxyguanosine-5'-Diphosphate | cytosol | - | - | 16816105, 17403938
INSK: Insosine Kinase | ATP + Inosine → H+ + ADP + Inosine-5'-Monophosphate | cytosol | 2.7.1.73 | - | -
IMPC: IMP Cyclohydrolase | H2O + Inosine-5'-Monophosphate ⇌ 5-Formamido-1-(5-Phospho-D-Ribosyl)Imidazole-4-Carboxamide | cytosol | 3.5.4.10 | ATIC | 11948179, 14966129, 9378707
AICART: Phosphoribosylaminoimidazolecarboxamide Formyltransferase | 10-Formyltetrahydrofolate + 5-Amino-1-(5-Phospho-D-Ribosyl)Imidazole-4-Carboxamide ⇌ 5,6,7,8-Tetrahydrofolate + 5-Formamido-1-(5-Phospho-D-Ribosyl)Imidazole-4-Carboxamide | cytosol | 2.1.2.3 | ATIC | 11948179, 14966129, 9378707
GARFT: Phosphoribosylglycinamide Formyltransferase | 10-Formyltetrahydrofolate + N1-(5-Phospho-D-Ribosyl)Glycinamide ⇌ H+ + 5,6,7,8-Tetrahydrofolate + N2-Formyl-N1-(5-Phospho-D-Ribosyl)Glycinamide | cytosol | 2.1.2.2 | GART or GART | 12450384, 2183217, 9328467, 9473452
PRFGS: Phosphoribosylformylglycinamidine Synthase | H2O + ATP + L-Glutamine + N2-Formyl-N1-(5-Phospho-D-Ribosyl)Glycinamide → H+ + ADP + Orthophosphate + L-Glutamate + 2-(Formamido)-N1-(5-Phospho-D-Ribosyl)Acetamidine | cytosol | 6.3.5.3 | PFAS | -
r0666: 2- (Formamido)-N1- (5-Phosphoribosyl)Acetamidine Cyclo-Ligase (ADP-Forming) | ATP + 2-(Formamido)-N1-(5-Phospho-D-Ribosyl)Acetamidine ⇌ 2 H+ + ADP + Orthophosphate + 5-Amino-1-(5-Phospho-D-Ribosyl)Imidazole | cytosol | 6.3.3.1 | GART | 4084560
AIRCr: Phosphoribosylaminoimidazole Carboxylase | CO2 + 5-Amino-1-(5-Phospho-D-Ribosyl)Imidazole ⇌ H+ + 5-Amino-1-(5-Phospho-D-Ribosyl)Imidazole-4-Carboxylate | cytosol | 4.1.1.21 | PAICS | -
PRASCS: Phosphoribosylaminoimidazolesuccinocarboxamide Synthase | ATP + L-Aspartate + 5-Amino-1-(5-Phospho-D-Ribosyl)Imidazole-4-Carboxylate ⇌ H+ + ADP + Orthophosphate + (S)-2-[5-Amino-1-(5-Phospho-D-Ribosyl)Imidazole-4-Carboxamido]Succinate | cytosol | 1.3.99.3 | PAICS | -
ADSL2: Adenylosuccinate Lyase | (S)-2-[5-Amino-1-(5-Phospho-D-Ribosyl)Imidazole-4-Carboxamido]Succinate → Fumarate + 5-Amino-1-(5-Phospho-D-Ribosyl)Imidazole-4-Carboxamide | cytosol | 4.3.2.2 | ADSL or ADSL | 1302001, 2004782
GLUPRT: Glutamine Phosphoribosyldiphosphate Amidotransferase | H2O + L-Glutamine + 5-Phospho-Alpha-D-Ribose 1-Diphosphate → L-Glutamate + Diphosphate + 5-Phospho-Beta-D-Ribosylamine | cytosol | 2.4.2.14 | PPAT | 8106516, 8380692, 9108165
PRAGSr: Phosphoribosylglycinamide Synthase | ATP + Glycine + 5-Phospho-Beta-D-Ribosylamine ⇌ H+ + ADP + Orthophosphate + N1-(5-Phospho-D-Ribosyl)Glycinamide | cytosol | 6.3.4.13 | GART or GART | -
HMR_4664: Xanthine Phosphoribosyltransferase | Xanthine + 5-Phospho-Alpha-D-Ribose 1-Diphosphate → Diphosphate + Xanthylic Acid | cytosol | 2.4.2.22 | - | -
HMR_5301: Uridine Kinase | GTP + Uridine → H+ + GDP + Uridine-5'-Monophosphate | cytosol | 2.7.1.48 | UCK1 or UCK2 or UCKL1 | -